Model Exported from COBRA Toolbox (hongzhonglu/yeast_GEM_multi_omics_analysis): Transport [vm, gm]
Organism: Saccharomyces cerevisiae S288C
8 reactions.

1. 1-phosphatidyl-1D-myo-inositol 3-phosphate (1-16:0, 2-16:1) transport, vacuolar membrane-Golgi membrane
   1-phosphatidyl-1D-myo-inositol 3-phosphate (1-16:0, 2-16:1) (s_3392) <=> 1-phosphatidyl-1D-myo-inositol 3-phosphate (1-16:0, 2-16:1) (s_3568)  (cytoplasm)

2. 1-phosphatidyl-1D-myo-inositol 3-phosphate (1-16:1, 2-16:1) transport, vacuolar membrane-Golgi membrane
   1-phosphatidyl-1D-myo-inositol 3-phosphate (1-16:1, 2-16:1) (s_3393) <=> 1-phosphatidyl-1D-myo-inositol 3-phosphate (1-16:1, 2-16:1) (s_3569)  (cytoplasm)

3. 1-phosphatidyl-1D-myo-inositol 3-phosphate (1-18:0, 2-16:1) transport, vacuolar membrane-Golgi membrane
   1-phosphatidyl-1D-myo-inositol 3-phosphate (1-18:0, 2-16:1) (s_3394) <=> 1-phosphatidyl-1D-myo-inositol 3-phosphate (1-18:0, 2-16:1) (s_3570)  (cytoplasm)

4. 1-phosphatidyl-1D-myo-inositol 3-phosphate (1-18:1, 2-16:1) transport, vacuolar membrane-Golgi membrane
   1-phosphatidyl-1D-myo-inositol 3-phosphate (1-18:1, 2-16:1) (s_3395) <=> 1-phosphatidyl-1D-myo-inositol 3-phosphate (1-18:1, 2-16:1) (s_3571)  (cytoplasm)

5. 1-phosphatidyl-1D-myo-inositol 3-phosphate (1-16:0, 2-18:1) transport, vacuolar membrane-Golgi membrane
   1-phosphatidyl-1D-myo-inositol 3-phosphate (1-16:0, 2-18:1) (s_3396) <=> 1-phosphatidyl-1D-myo-inositol 3-phosphate (1-16:0, 2-18:1) (s_3572)  (cytoplasm)

6. 1-phosphatidyl-1D-myo-inositol 3-phosphate (1-16:1, 2-18:1) transport, vacuolar membrane-Golgi membrane
   1-phosphatidyl-1D-myo-inositol 3-phosphate (1-16:1, 2-18:1) (s_3397) <=> 1-phosphatidyl-1D-myo-inositol 3-phosphate (1-16:1, 2-18:1) (s_3573)  (cytoplasm)

7. 1-phosphatidyl-1D-myo-inositol 3-phosphate (1-18:0, 2-18:1) transport, vacuolar membrane-Golgi membrane
   1-phosphatidyl-1D-myo-inositol 3-phosphate (1-18:0, 2-18:1) (s_3398) <=> 1-phosphatidyl-1D-myo-inositol 3-phosphate (1-18:0, 2-18:1) (s_3574)  (cytoplasm)

8. 1-phosphatidyl-1D-myo-inositol 3-phosphate (1-18:1, 2-18:1) transport, vacuolar membrane-Golgi membrane
   1-phosphatidyl-1D-myo-inositol 3-phosphate (1-18:1, 2-18:1) (s_3399) <=> 1-phosphatidyl-1D-myo-inositol 3-phosphate (1-18:1, 2-18:1) (s_3575)  (cytoplasm)